Gut microbiome atlas model msp_1327: Nicotinate and nicotinamide metabolism
Organism: Peptostreptococcus stomatis (metagenomic species pangenome msp_1327)
12 reactions.
The model file names no subsystems; reactions are grouped by the subsystem or pathway that their identifiers have in BiGG, VMH, KEGG or MetaCyc, so a group may be only a fragment of its pathway.

- ATP + NAD → NADP + ADP in the cytosol. ATP:NAD+ 2'-phosphotransferase (EC 2.7.1.23), no gene assigned.
- ATP + Nicotinamide ribonucleotide ⇌ NAD + PPi in the cytosol. ATP:nicotinamide-nucleotide adenylyltransferase (EC 2.7.7.1, 2.7.7.18), no gene assigned.
- O2 + L-Aspartate → H2O2 + H+ + Iminoaspartate in the cytosol. L-aspartate oxidase (EC 1.4.3.16), no gene assigned.
- Glycerone-phosphate + Iminoaspartate → 2 H2O + Phosphate + H+ + Quinolinate in the cytosol. quinolinate synthase (EC 2.5.1.72), no gene assigned.
- CO2 + PPi + Nicotinate ribonucleotide ⇌ 2 H+ + PRPP + Quinolinate in the cytosol. Nicotinate-nucleotide:pyrophosphate phosphoribosyltransferase (EC 2.4.2.19), no gene assigned.
- PPi + Nicotinate ribonucleotide ⇌ H+ + PRPP + Niacin in the cytosol. Nicotinate D-ribonucleotide:pyrophosphate phosphoribosyltransferase (EC 2.4.2.11), no gene assigned.
- Phosphate + Nicotinate D-ribonucleoside ⇌ Niacin + Ribose 1-phosphate in the cytosol. Nicotinate D-ribonucleoside:orthophosphate ribosyltransferase (EC 2.4.2.1), no gene assigned.
- Phosphate + N-Ribosylnicotinamide ⇌ Nicotinamide + Ribose 1-phosphate in the cytosol. N-Ribosylnicotinamide:orthophosphate ribosyltransferase (EC 2.4.2.1), no gene assigned.
- H2O + Nicotinamide ribonucleotide → Phosphate + H+ + N-Ribosylnicotinamide in the cytosol. Nicotinamide ribonucleotide phosphohydrolase (EC 3.1.3.5), no gene assigned.
- ATP + Nicotinate ribonucleotide ⇌ PPi + Deamido-NAD in the cytosol. ATP:nicotinamide-nucleotide adenylyltransferase (EC 2.7.7.1, 2.7.7.18), no gene assigned.
- ATP + NH3 + Deamido-NAD → NAD + PPi + AMP in the cytosol. Deamino-NAD+:ammonia ligase (AMP-forming) (EC 6.3.1.5), no gene assigned.
- H2O + Nicotinate ribonucleotide → Phosphate + H+ + Nicotinate D-ribonucleoside in the cytosol. Nicotinate D-ribonucleotide phosphohydrolase (EC 3.1.3.5), no gene assigned.